One carbon pool by folate in Chlamydia trachomatis A/5291
Subsystem of Path2Models BMID000000142340, a genome-scale metabolic model of Chlamydia trachomatis A/5291. It holds 21 reactions and 8 genes.
The model assigns no subsystems; reactions are grouped by the KEGG pathway of their KEGG reaction, so a group may be only a fragment of its pathway. Arrows are two-way because the pipeline did not curate directions.

reaction | equation | compartment | EC | gene rule | PMID
5,10-Methylenetetrahydrofolate:glycine hydroxymethyltransferase | (6R)-5,10-methylenetetrahydrofolate + H2O + glycine <=> L-serine + (6S)-5,6,7,8-tetrahydrofolate | intracellular | 2.1.2.1 | A5291_00464 or MetaCyc_GJU4_458_MONOMER | -
5,6,7,8-tetrahydrofolate:NAD+ oxidoreductase | H(+) + NADH(2-) + dihydrofolate(2-) <=> (6S)-5,6,7,8-tetrahydrofolate + NAD(+) | intracellular | 1.5.1.3 | A5291_00656 | -
dihydrofolate:NAD+ oxidoreductase | H(+) + NADH(2-) + folate <=> dihydrofolate(2-) + NAD(+) | intracellular | 1.5.1.3 | A5291_00656 | -
5,6,7,8-tetrahydrofolate:NADP+ oxidoreductase | H(+) + dihydrofolate(2-) + NADPH <=> NADP(+) + (6S)-5,6,7,8-tetrahydrofolate | intracellular | 1.5.1.3 | A5291_00656 or MetaCyc_GJU4_645_MONOMER | -
dihydrofolate:NADP+ oxidoreductase | H(+) + NADPH + folate <=> dihydrofolate(2-) + NADP(+) | intracellular | 1.5.1.3 | A5291_00656 | -
5,10-Methylenetetrahydrofolate:dUMP C-methyltransferase | (6R)-5,10-methylenetetrahydrofolate + dUMP <=> dTMP + dihydrofolate(2-) | intracellular | 2.1.1.45 | MetaCyc_GJU4_645_MONOMER | -
5,10-methylenetetrahydrofolate:NADP+ oxidoreductase | (6R)-5,10-methylenetetrahydrofolate + NADP(+) <=> (6R)-5,10-methenyltetrahydrofolate + NADPH | intracellular | 1.5.1.5 | A5291_00082 or MetaCyc_GJU4_82_MONOMER | -
5,10-Methenyltetrahydrofolate 5-hydrolase (decyclizing) | H2O + (6R)-5,10-methenyltetrahydrofolate <=> H(+) + 10-formyltetrahydrofolate(2-) | intracellular | 3.5.4.9, 6.3.4.3 | A5291_00082 or MetaCyc_GJU4_82_MONOMER | -
10-Formyltetrahydrofolate:L-methionyl-tRNA N-formyltransferase | (6S)-5,6,7,8-tetrahydrofolate + N-formylmethionyl-tRNA(fMet) <=> 10-formyltetrahydrofolate(2-) + Met-tRNA(Met) | intracellular | 2.1.2.9 | A5291_00570 | -
10-Formyltetrahydrofolate amidohydrolase | H2O + 10-formyltetrahydrofolate(2-) <=> H(+) + formate + (6S)-5,6,7,8-tetrahydrofolate | intracellular | 3.5.1.10 | - | -
Formate:tetrahydrofolate ligase (ADP-forming) | ATP + formate + (6S)-5,6,7,8-tetrahydrofolate <=> 10-formyltetrahydrofolate(2-) + ADP + phosphate | intracellular | 3.5.4.9, 6.3.4.3 | - | -
5,6,7,8-tetrahydrofolate:NAD+ oxidoreductase | 2 H(+) + 2 NADH(2-) + folate <=> (6S)-5,6,7,8-tetrahydrofolate + 2 NAD(+) | intracellular | 1.5.1.3 | A5291_00656 | -
5,10-methylenetetrahydrofolate:NAD+ oxidoreductase | (6R)-5,10-methylenetetrahydrofolate + NAD(+) <=> NADH(2-) + (6R)-5,10-methenyltetrahydrofolate | intracellular | 1.5.1.15, 1.5.1.5 | A5291_00082 or MetaCyc_GJU4_82_MONOMER | -
5-Formyltetrahydrofolate cyclo-ligase (ADP-forming) | H(+) + ATP + 5-Formyltetrahydrofolate <=> H(+) + (6R)-5,10-methenyltetrahydrofolate + ADP + phosphate | intracellular | 6.3.3.2 | A5291_00695 | -
5-methyltetrahydrofolate:NAD+ oxidoreductase | H(+) + NADH(2-) + (6R)-5,10-methylenetetrahydrofolate <=> 5-methyltetrahydrofolate(2-) + NAD(+) | intracellular | 1.5.1.20 | - | -
Trimethylsulfonium:tetrahydrofolate N-methyltransferase | H(+) + 5-methyltetrahydrofolate(2-) + dimethyl sulfide <=> trimethylsulfonium + (6S)-5,6,7,8-tetrahydrofolate | intracellular | 2.1.1.19 | - | -
5,6,7,8-tetrahydrofolate:NADP+ oxidoreductase | 2 H(+) + 2 NADPH + folate <=> 2 NADP(+) + (6S)-5,6,7,8-tetrahydrofolate | intracellular | 1.5.1.3 | A5291_00656 | -
5,10-Methylenetetrahydrofolate:D-alanine 2-hydroxymethyltransferase | D-alanine zwitterion + (6R)-5,10-methylenetetrahydrofolate + H2O <=> 2-methylserine zwitterion + (6S)-5,6,7,8-tetrahydrofolate | intracellular | 2.1.2.7 | A5291_00464 | -
S-aminomethyldihydrolipoylprotein:(6S)-tetrahydrofolate aminomethyltransferase (ammonia-forming) | NH4(+) + dihydrolipoylprotein + (6R)-5,10-methylenetetrahydrofolate <=> (6S)-5,6,7,8-tetrahydrofolate + S(8)-aminomethyldihydrolipoylprotein | intracellular | 2.1.2.10 | A5291_00464 | -
5-Methyltetrahydrofolate:L-homocysteine S-methyltransferase | L-methionine zwitterion + (6S)-5,6,7,8-tetrahydrofolate <=> homocysteine zwitterion + 5-methyltetrahydrofolate(2-) | intracellular | 2.1.1.13, 2.1.1.14 | - | -
5-methyltetrahydrofolate:ferredoxin oxidoreductase | 2 H(+) + 2 reduced ferredoxin + (6R)-5,10-methylenetetrahydrofolate <=> 2 oxidized ferredoxin + 5-methyltetrahydrofolate(2-) | intracellular | 1.5.7.1 | - | -

Genes: A5291_00464, MetaCyc_GJU4_458_MONOMER, A5291_00656, MetaCyc_GJU4_645_MONOMER, A5291_00082, MetaCyc_GJU4_82_MONOMER, A5291_00695, A5291_00570